One subsystem of 1262944.0 (lanl/friendlyNets), a genome-scale metabolic model of Roseburia sp. CAG:303: 76 reactions and 57 genes.
The model file names no subsystems; reactions are grouped by the subsystem or pathway that their identifiers have in BiGG, VMH, KEGG or MetaCyc, so a group may be only a fragment of its pathway.

1. Lead (Pb+2) ABC transporter
   Pb [cytosol] + H2O [cytosol] + ATP [cytosol] → Pb [extracellular space] + ADP [cytosol] + Phosphate [cytosol] + H+ [cytosol]
   Genes: CDE55369.1 or CDE52609.1 or CDE53598.1 or CDE53107.1

2. salicin transport via PEP:Pyr PTS
   Salicin [extracellular space] + Phosphoenolpyruvate [cytosol] ⇌ Salicin-6P [cytosol] + Pyruvate [cytosol]
   Genes: CDE54853.1 or CDE55352.1

3. D-glucosamine transport via PEP:Pyr PTS
   GLUM [extracellular space] + Phosphoenolpyruvate [cytosol] ⇌ D-Glucosamine phosphate [cytosol] + Pyruvate [cytosol]
   Genes: CDE54853.1 or CDE55352.1

4. D-fructose transport via PEP:Pyr PTS
   D-Fructose [extracellular space] + Phosphoenolpyruvate [cytosol] ⇌ D-fructose-1-phosphate [cytosol] + Pyruvate [cytosol]
   Genes: CDE54853.1 or CDE55352.1 or CDE54856.1 or CDE54856.1 or CDE54856.1

5. mannitol transport via PEP:Pyr PTS
   D-Mannitol [extracellular space] + Phosphoenolpyruvate [cytosol] ⇌ D-mannitol-1-phosphate [cytosol] + Pyruvate [cytosol]
   Genes: CDE54853.1 or CDE55352.1

6. maltose transport via PEP:Pyr PTS
   Maltose [extracellular space] + Phosphoenolpyruvate [cytosol] ⇌ maltose-6-phosphate [cytosol] + Pyruvate [cytosol]
   Genes: CDE54853.1 or CDE55352.1

7. sucrose transport via PEP:Pyr PTS
   Sucrose [extracellular space] + Phosphoenolpyruvate [cytosol] ⇌ 6-Phosphosucrose [cytosol] + Pyruvate [cytosol]
   Genes: CDE54853.1 or CDE55352.1

8. Galactitol transport via PEP:Pyr PTS
   Dulcose [extracellular space] + Phosphoenolpyruvate [cytosol] ⇌ Galactitol 1-phosphate [cytosol] + Pyruvate [cytosol]
   Genes: CDE54853.1 or CDE55352.1

9. N-Acetyl-D-glucosamine transport via PEP:Pyr PTS
   N-Acetyl-D-glucosamine [extracellular space] + Phosphoenolpyruvate [cytosol] ⇌ N-Acetyl-D-glucosamine 6-phosphate [cytosol] + Pyruvate [cytosol]
   Genes: CDE54853.1 or CDE55352.1

10. arbutin transport via PEP:Pyr PTS
   Ursin [extracellular space] + Phosphoenolpyruvate [cytosol] ⇌ Arbutin-6P [cytosol] + Pyruvate [cytosol]
   Genes: CDE54853.1 or CDE55352.1

11. D-sorbitol transport via PEP:Pyr PTS (periplasm)
   Sorbitol [extracellular space] + Phosphoenolpyruvate [cytosol] ⇌ Sorbitol 6-phosphate [cytosol] + Pyruvate [cytosol]
   Genes: CDE54853.1 or CDE55352.1

12. D-mannose transport via PEP:Pyr PTS
   D-Mannose [extracellular space] + Phosphoenolpyruvate [cytosol] ⇌ D-mannose-6-phosphate [cytosol] + Pyruvate [cytosol]
   Genes: CDE54853.1 or CDE55352.1

13. D-glucose transport via PEP:Pyr PTS
   D-Glucose [extracellular space] + Phosphoenolpyruvate [cytosol] ⇌ D-glucose-6-phosphate [cytosol] + Pyruvate [cytosol]
   Genes: CDE54853.1 or CDE55352.1 or CDE54855.1 or CDE53012.1 or CDE54505.1

14. trehalose transport via PEP:Pyr PTS
   TRHL [extracellular space] + Phosphoenolpyruvate [cytosol] ⇌ Trehalose 6-phosphate [cytosol] + Pyruvate [cytosol]
   Genes: CDE54853.1 or CDE55352.1

15. Na+/Proline-L symporter
   L-Proline [extracellular space] + Na+ [extracellular space] ⇌ L-Proline [cytosol] + Na+ [cytosol]
   Genes: CDE52807.1

16. Cadmium-translocating P-type ATPase, EC 3.6.3.3, 3.6.3.46, 3.A.3.-.-
   Cd2+ [cytosol] + H2O [cytosol] + ATP [cytosol] → Cd2+ [extracellular space] + ADP [cytosol] + Phosphate [cytosol] + H+ [cytosol]
   Genes: CDE55369.1 or CDE52609.1 or CDE53598.1 or CDE53107.1

17. Cob(1)alamin transport via ABC system (periplasm), EC 3.6.3.33
   Cbl [extracellular space] + H2O [cytosol] + ATP [cytosol] → Cbl [cytosol] + ADP [cytosol] + Phosphate [cytosol] + H+ [cytosol]
   Genes: CDE52637.1 or CDE52638.1 or CDE52636.1

18. ATP phosphohydrolase (glycerol-3-phosphate-importing), EC 3.6.3.20, 7.6.2.j
   Glycerol-3-phosphate [extracellular space] + H2O [cytosol] + ATP [cytosol] → ADP [cytosol] + Phosphate [cytosol] + H+ [cytosol] + Glycerol-3-phosphate [cytosol]
   Genes: CDE56126.1

19. Na+/glutamate symport
   L-Glutamate [extracellular space] + Na+ [extracellular space] ⇌ L-Glutamate [cytosol] + Na+ [cytosol]
   Genes: CDE54091.1

20. GLUt2
   L-Glutamate [extracellular space] + H+ [extracellular space] ⇌ L-Glutamate [cytosol] + H+ [cytosol]
   Genes: CDE54091.1

21. nonpolar-amino-acid-transporting ATPase, EC 3.6.3.22
   L-Leucine [extracellular space] + H2O [cytosol] + ATP [cytosol] → L-Leucine [cytosol] + ADP [cytosol] + Phosphate [cytosol] + H+ [cytosol]
   Genes: CDE52859.1

22. Ammonia transport via diffusion
   NH3 [extracellular space] ⇌ NH3 [cytosol]
   Genes: CDE53178.1

23. potassium irreversible transport via proton symporter, EC 2.A.37.-.-
   H+ [extracellular space] + K+ [extracellular space] ⇌ K+ [cytosol] + H+ [cytosol]
   Genes: CDE54191.1 or CDE54189.1

24. phosphate-transporting ATPase, EC 3.6.3.27, 3.A.1.7.-, 7.3.2.1
   Phosphate [extracellular space] + H2O [cytosol] + ATP [cytosol] → ADP [cytosol] + 2 Phosphate [cytosol] + H+ [cytosol]
   Genes: CDE53993.1 or CDE53994.1 or CDE55068.1 or CDE55568.1 or CDE55882.1 or CDE53974.1 or CDE53973.1

25. zinc transport via ABC system, EC 3.A.1.15.-, 7.2.2.s
   Zn2+ [extracellular space] + H2O [cytosol] + ATP [cytosol] → Zn2+ [cytosol] + ADP [cytosol] + Phosphate [cytosol] + H+ [cytosol]
   Genes: CDE54768.1 or CDE54769.1 or CDE54770.1

26. spermidine transport via ABC system, EC 3.6.3.31
   Spermidine [extracellular space] + H2O [cytosol] + ATP [cytosol] → Spermidine [cytosol] + ADP [cytosol] + Phosphate [cytosol] + H+ [cytosol]
   Genes: CDE53183.1 or CDE55721.1 or CDE53184.1 or CDE53182.1

27. Aspartate-H+ symport
   L-Aspartate [extracellular space] + H+ [extracellular space] ⇌ L-Aspartate [cytosol] + H+ [cytosol]
   Genes: CDE54091.1

28. putrescine transport via ABC system, EC 3.6.3.31
   Putrescine [extracellular space] + H2O [cytosol] + ATP [cytosol] → Putrescine [cytosol] + ADP [cytosol] + Phosphate [cytosol] + H+ [cytosol]
   Genes: CDE53183.1 or CDE55721.1 or CDE53184.1 or CDE53182.1

29. Xanthine ion-coupled transport, EC 2.A.40.-.-
   XAN [extracellular space] + H+ [extracellular space] ⇌ XAN [cytosol] + H+ [cytosol]
   Genes: CDE53653.1

30. ATP phosphohydrolase (disaccharide-importing), EC 3.6.3.18
   Amylotriose [extracellular space] + H2O [cytosol] + ATP [cytosol] → Amylotriose [cytosol] + ADP [cytosol] + Phosphate [cytosol] + H+ [cytosol]
   Genes: CDE56291.1

31. ATP phosphohydrolase (vitamin B12-importing), EC 3.6.3.33
   Vitamin B12r [extracellular space] + H2O [cytosol] + ATP [cytosol] → Vitamin B12r [cytosol] + ADP [cytosol] + Phosphate [cytosol] + H+ [cytosol]
   Genes: CDE52638.1

32. Heme transport via ABC system
   Heme [extracellular space] + H2O [cytosol] + ATP [cytosol] → Heme [cytosol] + ADP [cytosol] + Phosphate [cytosol] + H+ [cytosol]
   Genes: CDE53181.1

33. iron (II) transport via diffusion (extracellular to periplasm)
   Fe2+ [cytosol] ⇌ Fe2+ [extracellular space]
   Genes: CDE55830.1 or CDE53774.1

34. Maltose-ABC transport, EC 3.6.3.18, 3.6.3.19, 3.A.1.1.-
   H2O [cytosol] + ATP [cytosol] + Maltose [extracellular space] → ADP [cytosol] + Phosphate [cytosol] + H+ [cytosol] + Maltose [cytosol]
   Genes: CDE56291.1 or CDE52738.1 or CDE52739.1

35. formate transport in via proton symport
   Formate [extracellular space] + H+ [extracellular space] ⇌ Formate [cytosol] + H+ [cytosol]
   Genes: CDE53253.1

36. sulfate-transporting ATPase, EC 3.6.3.25
   Sulfate [extracellular space] + H2O [cytosol] + ATP [cytosol] → ADP [cytosol] + Phosphate [cytosol] + Sulfate [cytosol] + H+ [cytosol]
   Genes: CDE53328.1 and CDE53327.1 and CDE53326.1 and CDE53329.1

37. sulfate transport in via proton symport, EC 2.A.53.-.-
   Sulfate [extracellular space] + H+ [extracellular space] ⇌ Sulfate [cytosol] + H+ [cytosol]
   Genes: CDE52966.1 or CDE52555.1 or CDE52554.1

38. Proton sodium antiport
   H+ [cytosol] + Na+ [extracellular space] ⇌ H+ [extracellular space] + Na+ [cytosol]
   Genes: CDE52538.1 or CDE54166.1 or CDE52538.1 or CDE54166.1

39. cobalt (Co+2) transport via diffusion (extracellular to periplasm)
   Co2+ [cytosol] ⇌ Co2+ [extracellular space]
   Genes: CDE53739.1

40. Mercury (Hg+2) ABC transporter (periplasm)
   Hg2+ [cytosol] + H2O [cytosol] + ATP [cytosol] → Hg2+ [extracellular space] + ADP [cytosol] + Phosphate [cytosol] + H+ [cytosol]
   Genes: CDE55369.1 or CDE52609.1 or CDE53598.1 or CDE53107.1

41. phosphate transport in/out via three Na+ symporter, EC 2.A.58.-.-
   Phosphate [extracellular space] + 3 Na+ [extracellular space] ⇌ Phosphate [cytosol] + 3 Na+ [cytosol]
   Genes: CDE53957.1

42. thiosulfate transport via ABC system, EC 3.6.3.25, 7.3.2.d
   H2S2O3 [extracellular space] + H2O [cytosol] + ATP [cytosol] → ADP [cytosol] + Phosphate [cytosol] + H+ [cytosol] + H2S2O3 [cytosol]
   Genes: CDE53329.1 or CDE53326.1

43. maltohexaose transport via ABC system (periplasm)
   Maltohexaose [extracellular space] + H2O [cytosol] + ATP [cytosol] → ADP [cytosol] + Phosphate [cytosol] + H+ [cytosol] + Maltohexaose [cytosol]
   Genes: CDE56291.1

44. nonpolar-amino-acid-transporting ATPase, EC 3.6.3.22
   L-Isoleucine [extracellular space] + H2O [cytosol] + ATP [cytosol] → ADP [cytosol] + Phosphate [cytosol] + H+ [cytosol] + L-Isoleucine [cytosol]
   Genes: CDE52859.1

45. potassium transport out via proton antiport, EC 2.A.37.-.-
   H+ [extracellular space] + K+ [cytosol] ⇌ H+ [cytosol] + K+ [extracellular space]
   Genes: CDE52675.1

46. Vitamin ABC transport
   Vitamin B12 [extracellular space] + H2O [cytosol] + ATP [cytosol] → Vitamin B12 [cytosol] + ADP [cytosol] + Phosphate [cytosol] + H+ [cytosol]
   Genes: CDE52638.1 or CDE52637.1 or CDE52636.1

47. Uracil permease, EC 2.A.40.-.-
   Uracil [extracellular space] + H+ [extracellular space] ⇌ H+ [cytosol] + Uracil [cytosol]
   Genes: CDE52644.1 or CDE53653.1

48. nonpolar-amino-acid-transporting ATPase, EC 3.6.3.22
   L-Valine [extracellular space] + H2O [cytosol] + ATP [cytosol] → ADP [cytosol] + Phosphate [cytosol] + H+ [cytosol] + L-Valine [cytosol]
   Genes: CDE52859.1

49. Potassium uptake, EC 1.A.1.-.-
   K+ [extracellular space] ⇌ K+ [cytosol]
   Genes: CDE54764.1

50. L-lysine transport out via proton antiport reversible
   L-Lysine [cytosol] + H+ [extracellular space] ⇌ L-Lysine [extracellular space] + H+ [cytosol]
   Genes: CDE52657.1

51. Adenosylcobalamin transport via ABC system (periplasm), EC 3.6.3.33
   Calomide [extracellular space] + H2O [cytosol] + ATP [cytosol] → ADP [cytosol] + Phosphate [cytosol] + H+ [cytosol] + Calomide [cytosol]
   Genes: CDE52638.1 or CDE52637.1 or CDE52636.1

52. H2Ot5
   H2O [cytosol] → H2O [extracellular space]

53. ATP phosphohydrolase (ferric-ion-transporting), EC 3.6.3.30, 7.2.2.e
   fe3 [extracellular space] + H2O [cytosol] + ATP [cytosol] → fe3 [cytosol] + ADP [cytosol] + Phosphate [cytosol] + H+ [cytosol]

54. O2 transport via diffusion
   O2 [extracellular space] ⇌ O2 [cytosol]

55. CO2 transporter via diffusion
   CO2 [extracellular space] ⇌ CO2 [cytosol]

56. calcium transport in/out via proton antiporter, EC 2.A.19.-.-
   Ca2+ [extracellular space] + H+ [cytosol] → Ca2+ [cytosol] + H+ [extracellular space]

57. Transport of 7,8-diaminononanoate, extracellular
   7-8-Diaminononanoate [cytosol] + H+ [cytosol] → H+ [extracellular space] + 7-8-Diaminononanoate [extracellular space]

58. S-adenosylmethionine permease SAM3
   S-Adenosyl-L-methionine [extracellular space] + H+ [extracellular space] → S-Adenosyl-L-methionine [cytosol] + H+ [cytosol]

59. Dephospho-CoA transporter
   2 H+ [extracellular space] + Dephospho-CoA [extracellular space] → 2 H+ [cytosol] + Dephospho-CoA [cytosol]

60. Thiamine transporter
   H+ [extracellular space] + Thiamin [extracellular space] → H+ [cytosol] + Thiamin [cytosol]

61. manganese transport in via proton symport, EC 2.A.55.-.-
   Mn2+ [extracellular space] + H+ [extracellular space] → Mn2+ [cytosol] + H+ [cytosol]

62. Transport of 8-amino-7-oxononanoate, extracellular
   H+ [extracellular space] + 8-Amino-7-oxononanoate [extracellular space] → H+ [cytosol] + 8-Amino-7-oxononanoate [cytosol]

63. folate transport via proton simport
   H+ [extracellular space] + Folate [extracellular space] → H+ [cytosol] + Folate [cytosol]

64. oligopeptide-transporting ATPase, EC 3.6.3.23, 3.A.1.5.-
   H2O [cytosol] + ATP [cytosol] + Ala-His [extracellular space] → ADP [cytosol] + Phosphate [cytosol] + H+ [cytosol] + Ala-His [cytosol]

65. 1,2 diacylglycerol transport via flipping (periplasm to cytoplasm, n-C18:0)
   1,2-Diacyl-sn-glycerol dioctadecanoyl [extracellular space] → 1,2-Diacyl-sn-glycerol dioctadecanoyl [cytosol]

66. Reduced glutathione via ABC system (periplasm), EC 7.4.2.i
   H2O [cytosol] + ATP [cytosol] + GSH [extracellular space] → ADP [cytosol] + Phosphate [cytosol] + GSH [cytosol] + H+ [cytosol]

67. D-alanyl-D-alanine (DalaDala) transport via ABC system (periplasm), EC 3.6.3.23
   H2O [cytosol] + ATP [cytosol] + Ala-Ala [extracellular space] → ADP [cytosol] + Phosphate [cytosol] + H+ [cytosol] + Ala-Ala [cytosol]

68. Chloride/proton antiport
   H+ [cytosol] + 2 Cl- [extracellular space] → H+ [extracellular space] + 2 Cl- [cytosol]

69. TRANS-RXNBWI-115525
   H+ [cytosol] + fe3 [extracellular space] → H+ [extracellular space] + fe3 [cytosol]

70. Copper transport via ABC system
   Cu2+ [extracellular space] + H2O [cytosol] + ATP [cytosol] → Cu2+ [cytosol] + ADP [cytosol] + Phosphate [cytosol] + H+ [cytosol]
   Genes: CDE55369.1 or CDE52609.1 or CDE53598.1 or CDE53107.1

71. Copper-transporting ATPase, EC 3.6.3.-, 3.6.3.4, 3.A.3.-.-
   H2O [cytosol] + ATP [cytosol] + Cu2+ [cytosol] → ADP [cytosol] + Phosphate [cytosol] + Cu2+ [extracellular space] + H+ [cytosol]
   Genes: CDE55369.1 or CDE52609.1 or CDE53598.1 or CDE53107.1

72. magnesium transport in/out via permease (no H+), EC 1.A.35.-.-
   Mg [cytosol] ⇌ Mg [extracellular space]
   Genes: CDE53739.1

73. Mg2+-importing ATPase, EC 3.6.3.2, 7.2.2.m
   H2O [cytosol] + ATP [cytosol] + Mg [extracellular space] → ADP [cytosol] + Phosphate [cytosol] + H+ [cytosol] + Mg [cytosol]

74. magnesium (Mg+2) transport in/out via proton antiport (periplasm)
   2 H+ [cytosol] + Mg [extracellular space] → 2 H+ [extracellular space] + Mg [cytosol]

75. cytochrome-aa oxidase (2 protons translocated)
   cytochrome-aa-red [cytosol] + 0.5 O2 [cytosol] + 4 H+ [cytosol] → cytochrome-aa-ox [cytosol] + H2O [cytosol] + 2 H+ [extracellular space]

76. cytochrome-aa reductase (menaquinol: 2 protons)
   Menaquinol 8 [cytosol] + cytochrome-aa-ox [cytosol] → 2 H+ [extracellular space] + Menaquinone 8 [cytosol] + cytochrome-aa-red [cytosol]

Subsystem: Transport